One subsystem of AGORA2 Blautia producta DSM 2950, a genome-scale metabolic model of Blautia producta DSM 2950, version 2.01: 13 reactions.

- chorismate -> 4-hydroxybenzoate + Pyruvate in the cytosol. Chorismate pyruvate lyase (EC 4.1.3.40), no gene assigned.
- 4-hydroxybenzoate + all-trans-Octaprenyl diphosphate -> 3-Octaprenyl-4-hydroxybenzoate + Diphosphate in the cytosol. Hydroxybenzoate octaprenyltransferase (EC 2.5.1.39), no gene assigned.
- 3-Octaprenyl-4-hydroxybenzoate + H+ -> 2-Octaprenylphenol + CO2 in the cytosol. Octaprenyl-hydroxybenzoate decarboxylase (EC 4.1.1.-), no gene assigned.
- 2-Octaprenylphenol + 2 ATP + 3 H2O + NAD+ -> 2-Octaprenyl-6-hydroxyphenol + 2 ADP + 3 H+ + NADH + 2 phosphate in the cytosol. 2-Octaprenylphenol hydroxylase (anaerobic), no gene assigned.
- 2-Octaprenyl-6-hydroxyphenol + S-Adenosyl-L-methionine -> 2-Octaprenyl-6-methoxyphenol + S-Adenosyl-L-homocysteine + H+ in the cytosol. 2-octaprenyl-6-hydroxyphenol methylase (EC 2.1.1.222, 2.1.1.64), no gene assigned.
- 2-Octaprenyl-6-methoxyphenol + 2 ATP + 3 H2O + NAD+ -> 2-Octaprenyl-6-methoxy-1,4-benzoquinol + 2 ADP + 3 H+ + NADH + 2 phosphate in the cytosol. 2-octaprenyl-6-methoxyphenol hydroxylase (anaerobic) (EC 1.14.13.-), no gene assigned.
- 2-Octaprenyl-6-methoxy-1,4-benzoquinol + S-Adenosyl-L-methionine -> 2-Octaprenyl-3-methyl-6-methoxy- 1,4-benzoquinol + S-Adenosyl-L-homocysteine + H+ in the cytosol. 2-Octaprenyl-6-methoxy-benzoquinol methylase (EC 2.1.1.201), no gene assigned.
- 2-Octaprenyl-3-methyl-6-methoxy- 1,4-benzoquinol + 2 ATP + 3 H2O + NAD+ -> 2-Octaprenyl-3-methyl-5-hydroxy-6-methoxy-1,4-benzoquinol + 2 ADP + 3 H+ + NADH + 2 phosphate in the cytosol. 2-Octaprenyl-3-methyl-6-methoxy-1,4-benzoquinol hydroxylase (anaerobic) (EC 1.14.13.-), no gene assigned.
- 2-Octaprenyl-3-methyl-5-hydroxy-6-methoxy-1,4-benzoquinol + S-Adenosyl-L-methionine -> S-Adenosyl-L-homocysteine + H+ + Ubiquinol-8 in the cytosol. 3-Dimethylubiquinonol 3-methyltransferase (EC 2.1.1.64), no gene assigned.
- S-Adenosyl-L-homocysteine + H+ + Menaquinone 7 -> 2-Demethylmenaquinone 7 + S-Adenosyl-L-methionine in the cytosol. S-adenosylmethione:2-demthylmenaquinone methyltransferase (menaquinone 7), reversed (EC 2.1.1.163), no gene assigned.
- 2-Demethylmenaquinone 7 + CO2 + NADH + Diphosphate -> 1,4-Dihydroxy-2-naphthoate + all-trans-Heptaprenyl diphosphate + NAD+ in the cytosol. 1,4-dihydroxy-2-naphthoate polyprenyltransferase (EC 2.5.1.74), no gene assigned.
- 1,4-Dihydroxy-2-naphthoate + H+ + all-trans-Octaprenyl diphosphate -> 2-Demethylmenaquinol 8 + CO2 + Diphosphate in the cytosol. 1,4-dihydroxy-2-naphthoate octaprenyltransferase (EC 2.5.1.74), no gene assigned.
- 2-Demethylmenaquinone 8 + S-Adenosyl-L-methionine <-> S-Adenosyl-L-homocysteine + H+ + Menaquinone 8 in the cytosol. S-adenosylmethione:2-demthylmenaquinone methyltransferase (menaquinone 8), no gene assigned.

Subsystem: Ubiquinone and other terpenoid-quinone biosynthesis